Path2Models BMID000000141478: Glycine, serine and threonine metabolism
Organism: Acinetobacter baumannii (strain ATCC 17978 / NCDC KC 755)
34 reactions and 65 genes.
The model assigns no subsystems; reactions are grouped by the KEGG pathway of their KEGG reaction, so a group may be only a fragment of its pathway. Arrows are two-way because the pipeline did not curate directions.

- 2-oxoglutarate + L-2,4-diazaniumylbutyrate <-> L-aspartate 4-semialdehyde + L-glutamate in the intracellular. L-2,4-diaminobutyrate:2-oxoglutarate 4-aminotransferase (EC 2.6.1.-, 2.6.1.76), encoded by A1S_2454 or MetaCyc_GI0Q_2442_MONOMER.
- H(+) + 4-phosphonato-L-aspartic acid(2-) + NADPH <-> L-aspartate 4-semialdehyde + NADP(+) + phosphate in the intracellular. L-Aspartate-4-semialdehyde:NADP+ oxidoreductase (phosphorylating) (EC 1.2.1.11), encoded by A1S_0427 or MetaCyc_GI0Q_415_MONOMER.
- H(+) + NADH(2-) + L-aspartate 4-semialdehyde <-> L-homoserine zwitterion + NAD(+) in the intracellular. L-Homoserine:NAD+ oxidoreductase (EC 1.1.1.3), encoded by A1S_0239 or A1S_1711.
- H(+) + O-phosphonato-L-homoserine(2-) + ADP <-> ATP + L-homoserine zwitterion in the intracellular. ATP:L-homoserine O-phosphotransferase (EC 2.7.1.39), encoded by A1S_2774 or A1S_3244 or MetaCyc_GI0Q_3236_MONOMER.
- H(+) + L-aspartate 4-semialdehyde + NADPH <-> L-homoserine zwitterion + NADP(+) in the intracellular. L-homoserine:NADP+ oxidoreductase (EC 1.1.1.3), encoded by A1S_0239 or A1S_1711 or MetaCyc_GI0Q_1699_MONOMER or MetaCyc_GI0Q_233_MONOMER.
- H2O + betaine aldehyde + NADP(+) <-> 2 H(+) + betaine + NADPH in the intracellular. p-Cumic alcohol:NADP+ oxidoreductase (EC 1.2.1.8), encoded by A1S_0927 or A1S_1089.
- H2O + betaine aldehyde + NAD(+) <-> 2 H(+) + NADH(2-) + betaine in the intracellular. p-cumic alcohol:NAD+ oxidoreductase (EC 1.2.1.3, 1.2.1.8), encoded by A1S_0927 or A1S_1089 or MetaCyc_GI0Q_915_MONOMER.
- homocysteine zwitterion + betaine <-> N,N-dimethylglycine zwitterion + L-methionine zwitterion in the intracellular. Trimethylaminoacetate:L-homosysteine S-methyltransferase (EC 2.1.1.5), encoded by A1S_0737 or A1S_0971.
- H(+) + NADH(2-) + 3-phospho-hydroxypyruvate <-> 3-phospho-D-glycerate + NAD(+) in the intracellular. 3-Phospho-D-glycerate:NAD+ 2-oxidoreductase (EC 1.1.1.95), encoded by A1S_3152 or MetaCyc_GI0Q_3145_MONOMER.
- 3-phospho-D-glycerate <-> 2-phospho-D-glycerate in the intracellular. 2-Phospho-D-glycerate 2,3-phosphomutase (EC 5.4.2.1, 5.4.2.4), encoded by A1S_0230 or MetaCyc_GI0Q_1859_MONOMER or MetaCyc_GI0Q_224_MONOMER.
- H(+) + 2-phospho-D-glycerate + ADP <-> D-glycerate + ATP in the intracellular. ATP:(R)-glycerate 2-phosphotransferase (EC 2.7.1.165, 2.7.1.31), encoded by MetaCyc_GI0Q_2629_MONOMER.
- H(+) + 3-phospho-D-glycerate + ADP <-> D-glycerate + ATP in the intracellular. ATP:(R)-glycerate 3-phosphotransferase (EC 2.7.1.31), encoded by A1S_2641 or MetaCyc_GI0Q_2629_MONOMER.
- H(+) + 3-hydroxypyruvate + NADPH <-> D-glycerate + NADP(+) in the intracellular. D-Glycerate:NADP+ 2-oxidoreductase (EC 1.1.1.79, 1.1.1.81, 1.1.1.92), no gene assigned.
- H(+) + betaine aldehyde + NADPH <-> NADP(+) + choline in the intracellular. R08558 (EC 1.1.1.-, 1.1.1.1), encoded by A1S_0924.
- choline + an oxidized electron acceptor <-> AH2 + betaine aldehyde in the intracellular. choline:acceptor 1-oxidoreductase (EC 1.1.99.1), encoded by A1S_0924 or MetaCyc_GI0Q_912_MONOMER or MetaCyc_GI0Q_913_MONOMER or MetaCyc_GI0Q_914_MONOMER.
- H(+) + NADH(2-) + betaine aldehyde <-> NAD(+) + choline in the intracellular. R08557 (EC 1.1.1.-, 1.1.1.1, 1.1.99.1), encoded by A1S_0924 or MetaCyc_GI0Q_912_MONOMER or MetaCyc_GI0Q_913_MONOMER or MetaCyc_GI0Q_914_MONOMER.
- H(+) + NADH(2-) + lipoylprotein <-> dihydrolipoylprotein + NAD(+) in the intracellular. dihydrolipoylprotein:NAD+ oxidoreductase (EC 1.8.1.4), encoded by A1S_1702 or A1S_2717 or A1S_2952.
- NH4(+) + dihydrolipoylprotein + (6R)-5,10-methylenetetrahydrofolate <-> (6S)-5,6,7,8-tetrahydrofolate + S(8)-aminomethyldihydrolipoylprotein in the intracellular. S-aminomethyldihydrolipoylprotein:(6S)-tetrahydrofolate aminomethyltransferase (ammonia-forming) (EC 2.1.2.10), encoded by A1S_2307.
- (6R)-5,10-methylenetetrahydrofolate + H2O + glycine <-> L-serine + (6S)-5,6,7,8-tetrahydrofolate in the intracellular. 5,10-Methylenetetrahydrofolate:glycine hydroxymethyltransferase (EC 2.1.2.1), encoded by A1S_2307 or MetaCyc_GI0Q_2295_MONOMER.
- H2O + O-phospho-L-serine <-> L-serine + phosphate in the intracellular. O-phospho-L-serine phosphohydrolase (EC 3.1.3.2, 3.1.3.26, 3.1.3.3, 3.1.3.8), encoded by A1S_2774 or A1S_3386 or MetaCyc_GI0Q_2484_MONOMER or MetaCyc_GI0Q_2762_MONOMER or MetaCyc_GI0Q_3379_MONOMER.
- NH4(+) + pyruvate <-> L-serine in the intracellular. L-serine ammonia-lyase (EC 4.2.1.13, 4.3.1.15, 4.3.1.17, 4.3.1.19), encoded by A1S_1334 or A1S_1916 or A1S_2394 or A1S_2791.
- H(+) + CMP + 3-sn-phosphatidyl-L-serine <-> a CDP-diacylglycerol + L-serine in the intracellular. CDP-diacylglycerol:L-serine 3-phosphatidyltransferase (EC 2.7.8.8), encoded by A1S_3017 or MetaCyc_GI0Q_3010_MONOMER.
- H2O + D-glyceraldehyde 3-phosphate + L-tryptophan zwitterion <-> L-serine + (1S,2R)-1-C-(indol-3-yl)glycerol 3-phosphate(2-) in the intracellular. L-serine hydro-lyase [adding 1-C-(indol-3-yl)glycerol 3-phosphate; L-tryptophan and glyceraldehyde-3-phosphate-forming] (EC 4.2.1.20), encoded by A1S_1692 or A1S_2870 or A1S_2875 or MetaCyc_GI0Q_1680_MONOMER or MetaCyc_GI0Q_2858_MONOMER or MetaCyc_GI0Q_2863_MONOMER.
- L-serine + glyoxylate <-> glycine + 3-hydroxypyruvate in the intracellular. L-Serine:glyoxylate aminotransferase (EC 2.6.1.45), encoded by A1S_2307.
- H2O + L-cystathionine dizwitterion <-> homocysteine zwitterion + L-serine in the intracellular. L-serine hydro-lyase (adding homocysteine; L-cystathionine-forming) (EC 4.2.1.22), encoded by MetaCyc_GI0Q_562_MONOMER.
- 2 H(+) + NADH(2-) + L-2-amino-3-oxobutanoate <-> L-threonine zwitterion + NAD(+) in the intracellular. L-threonine:NAD+ oxidoreductase (EC 1.1.1.103), encoded by MetaCyc_GI0Q_1693_MONOMER.
- NH4(+) + 2-oxobutanoate <-> L-threonine zwitterion in the intracellular. L-threonine ammonia-lyase (2-oxobutanoate-forming) (EC 4.3.1.19), encoded by A1S_1916 or A1S_2394 or A1S_2791 or MetaCyc_GI0Q_1904_MONOMER or MetaCyc_GI0Q_2382_MONOMER or MetaCyc_GI0Q_2779_MONOMER.
- O-phosphonato-L-homoserine(2-) + H2O <-> L-threonine zwitterion + phosphate in the intracellular. O-phospho-L-homoserine phosphate-lyase (adding water;L-threonine-forming) (EC 4.2.3.1, 4.2.99.2), encoded by A1S_0238 or MetaCyc_GI0Q_232_MONOMER.
- 2-oxoglutarate + O-phospho-L-serine <-> 3-phospho-hydroxypyruvate + L-glutamate in the intracellular. 3-Phosphoserine:2-oxoglutarate aminotransferase (EC 2.6.1.52), encoded by A1S_2617 or MetaCyc_GI0Q_2605_MONOMER.
- ATP + L-aspartate(1-) <-> 4-phosphonato-L-aspartic acid(2-) + ADP in the intracellular. ATP:L-aspartate 4-phosphotransferase (EC 2.7.2.4), encoded by A1S_1142 or MetaCyc_GI0Q_1130_MONOMER.
- H(+) + L-2,4-diazaniumylbutyrate <-> CO(2) + propane-1,3-diamine in the intracellular. L-2,4-diaminobutanoate carboxy-lyase (EC 4.1.1.86), encoded by A1S_2453 or MetaCyc_GI0Q_2441_MONOMER.
- H2O + L-cystathionine dizwitterion <-> NH4(+) + 2-oxobutanoate + L-cysteine zwitterion in the intracellular. L-cystathionine cysteine-lyase (deaminating; 2-oxobutanoate-forming) (EC 4.4.1.1), encoded by MetaCyc_GI0Q_562_MONOMER.
- NH4(+) + pyruvate <-> D-serine zwitterion in the intracellular. D-serine ammonia-lyase (EC 4.3.1.18), encoded by A1S_0973 or MetaCyc_GI0Q_961_MONOMER.
- NH4(+) + hydrogen peroxide + methylglyoxal <-> ammonioacetone + H2O + dioxygen in the intracellular. aminoacetone:oxygen oxidoreductase(deaminating) (EC 1.4.3.21, 1.4.3.4), encoded by A1S_1854 or MetaCyc_GI0Q_1842_MONOMER.

Genes: A1S_0230, MetaCyc_GI0Q_1859_MONOMER, MetaCyc_GI0Q_224_MONOMER, A1S_2454, MetaCyc_GI0Q_2442_MONOMER, A1S_0924, MetaCyc_GI0Q_912_MONOMER, MetaCyc_GI0Q_913_MONOMER, MetaCyc_GI0Q_914_MONOMER, A1S_0927, A1S_1089, MetaCyc_GI0Q_915_MONOMER, A1S_2641, MetaCyc_GI0Q_2629_MONOMER, A1S_3152, MetaCyc_GI0Q_3145_MONOMER, A1S_1142, MetaCyc_GI0Q_1130_MONOMER, A1S_2617, MetaCyc_GI0Q_2605_MONOMER, A1S_2774, A1S_3386, MetaCyc_GI0Q_2484_MONOMER, MetaCyc_GI0Q_2762_MONOMER, MetaCyc_GI0Q_3379_MONOMER, A1S_2307, MetaCyc_GI0Q_2295_MONOMER, A1S_1916, A1S_2394, A1S_2791, MetaCyc_GI0Q_1904_MONOMER, MetaCyc_GI0Q_2382_MONOMER, MetaCyc_GI0Q_2779_MONOMER, A1S_0238, MetaCyc_GI0Q_232_MONOMER, A1S_0427, MetaCyc_GI0Q_415_MONOMER, A1S_1334, A1S_3244, MetaCyc_GI0Q_3236_MONOMER, A1S_0239, A1S_1711, MetaCyc_GI0Q_1699_MONOMER, MetaCyc_GI0Q_233_MONOMER, A1S_0973, MetaCyc_GI0Q_961_MONOMER, A1S_1854, MetaCyc_GI0Q_1842_MONOMER, A1S_1702, A1S_2717, A1S_2952, A1S_3017, MetaCyc_GI0Q_3010_MONOMER, A1S_1692, A1S_2870, A1S_2875, MetaCyc_GI0Q_1680_MONOMER, MetaCyc_GI0Q_2858_MONOMER, MetaCyc_GI0Q_2863_MONOMER, A1S_2453, MetaCyc_GI0Q_2441_MONOMER, A1S_0737, A1S_0971, MetaCyc_GI0Q_562_MONOMER, MetaCyc_GI0Q_1693_MONOMER